A KEGG organism pathway
Organism: Serinicoccus hydrothermalis (Prokaryotes > Bacteria > Actinomycetota > Serinicoccus)
Genes are placed on KEGG's reference pathway by orthology. The organism may not use every step.

Reaction sequence 1
(1) Pyruvate => (S)-2-Acetolactate. (S)-2-Acetolactate + CO2 <=> 2 Pyruvate (R00226, EC 2.2.1.6). Catalysed by acetolactate synthase I/II/III large subunit: SGUI_0712, SGUI_2552; acetolactate synthase I/III small subunit: SGUI_2553.
(2) (S)-2-Acetolactate <=> 3-Hydroxy-3-methyl-2-oxobutanoic acid (R05071, EC 1.1.1.86). Catalysed by ketol-acid reductoisomerase: SGUI_1191, SGUI_2554.
(3) 3-Hydroxy-3-methyl-2-oxobutanoic acid => (R)-2,3-Dihydroxy-3-methylbutanoate. (R)-2,3-Dihydroxy-3-methylbutanoate + NADP+ <=> 3-Hydroxy-3-methyl-2-oxobutanoic acid + NADPH + H+ (R04440, EC 1.1.1.86). Catalysed by ketol-acid reductoisomerase: SGUI_1191, SGUI_2554.
  Alternative to steps 2-3: (S)-2-Acetolactate => (R)-2,3-Dihydroxy-3-methylbutanoate. (R)-2,3-Dihydroxy-3-methylbutanoate + NADP+ <=> (S)-2-Acetolactate + NADPH + H+ (R04439, EC 1.1.1.86). Catalysed by ketol-acid reductoisomerase: SGUI_1191, SGUI_2554.
(4) (R)-2,3-Dihydroxy-3-methylbutanoate => 3-Methyl-2-oxobutanoic acid. (R)-2,3-Dihydroxy-3-methylbutanoate <=> 3-Methyl-2-oxobutanoic acid + H2O (R04441, EC 4.2.1.9). Catalysed by dihydroxy-acid dehydratase: SGUI_2555.
(5) 3-Methyl-2-oxobutanoic acid <=> L-Valine. L-Valine + 2-Oxoglutarate <=> 3-Methyl-2-oxobutanoic acid + L-Glutamate (R01214, EC 2.6.1.42). Catalysed by branched-chain amino acid aminotransferase: SGUI_0467, SGUI_1190, SGUI_1579.
(6) New starting compound: 2-Oxobutanoate => (S)-2-Aceto-2-hydroxybutanoate. Pyruvate + 2-Oxobutanoate <=> (S)-2-Aceto-2-hydroxybutanoate + CO2 (R08648, EC 2.2.1.6). Catalysed by acetolactate synthase I/II/III large subunit: SGUI_0712, SGUI_2552; acetolactate synthase I/III small subunit: SGUI_2553.
(7) (S)-2-Aceto-2-hydroxybutanoate <=> (R)-3-Hydroxy-3-methyl-2-oxopentanoate (R05069, EC 1.1.1.86). Catalysed by ketol-acid reductoisomerase: SGUI_1191, SGUI_2554.
(8) (R)-3-Hydroxy-3-methyl-2-oxopentanoate => (R)-2,3-Dihydroxy-3-methylpentanoate. (R)-2,3-Dihydroxy-3-methylpentanoate + NADP+ <=> (R)-3-Hydroxy-3-methyl-2-oxopentanoate + NADPH + H+ (R05068, EC 1.1.1.86). Catalysed by ketol-acid reductoisomerase: SGUI_1191, SGUI_2554.
(9) (R)-2,3-Dihydroxy-3-methylpentanoate => (S)-3-Methyl-2-oxopentanoic acid. (R)-2,3-Dihydroxy-3-methylpentanoate <=> (S)-3-Methyl-2-oxopentanoic acid + H2O (R05070, EC 4.2.1.9). Catalysed by dihydroxy-acid dehydratase: SGUI_2555.
(10) (S)-3-Methyl-2-oxopentanoic acid <=> L-Isoleucine. L-Isoleucine + 2-Oxoglutarate <=> (S)-3-Methyl-2-oxopentanoic acid + L-Glutamate (R02199, EC 2.6.1.42). Catalysed by branched-chain amino acid aminotransferase: SGUI_0467, SGUI_1190, SGUI_1579.

Reaction sequence 2
(1) Oxaloacetate + Acetyl-CoA => Citrate. Citrate + CoA <=> Acetyl-CoA + H2O + Oxaloacetate (R00351, EC 2.3.3.1, 2.3.3.5). Catalysed by citrate synthase: SGUI_2060, SGUI_2061, SGUI_2994; 2-methylcitrate synthase: SGUI_1802.
(2) Citrate => Isocitrate. Citrate <=> cis-Aconitate + H2O (R01325, EC 4.2.1.3). Catalysed by aconitate hydratase A / 2-methylisocitrate dehydratase: SGUI_0584. Then: Isocitrate <=> cis-Aconitate + H2O (R01900, EC 4.2.1.3). Catalysed by aconitate hydratase A / 2-methylisocitrate dehydratase: SGUI_0584. Alternatively: Citrate <=> Isocitrate (R01324, EC 4.2.1.3). Catalysed by aconitate hydratase A / 2-methylisocitrate dehydratase: SGUI_0584.
(3) Isocitrate => 2-Oxoglutarate. Isocitrate + NADP+ <=> Oxalosuccinate + NADPH + H+ (R01899, EC 1.1.1.42). Catalysed by isocitrate dehydrogenase: SGUI_2978. Then: Oxalosuccinate <=> 2-Oxoglutarate + CO2 (R00268, EC 1.1.1.42). Catalysed by isocitrate dehydrogenase: SGUI_2978. Alternatively: Isocitrate + NADP+ <=> 2-Oxoglutarate + CO2 + NADPH + H+ (R00267, EC 1.1.1.42). Catalysed by isocitrate dehydrogenase: SGUI_2978.

Reaction sequence 3
(1) 3-Methyl-2-oxobutanoic acid + Acetyl-CoA => alpha-Isopropylmalate. alpha-Isopropylmalate + CoA <=> Acetyl-CoA + 3-Methyl-2-oxobutanoic acid + H2O (R01213, EC 2.3.3.13). Catalysed by 2-isopropylmalate synthase: SGUI_1288.
(2) alpha-Isopropylmalate => (2R,3S)-3-Isopropylmalate. alpha-Isopropylmalate <=> 2-Isopropylmaleate + H2O (R03968, EC 4.2.1.33). Catalysed by 3-isopropylmalate/(R)-2-methylmalate dehydratase large subunit: SGUI_1284; 3-isopropylmalate/(R)-2-methylmalate dehydratase small subunit: SGUI_1285. Then: (2R,3S)-3-Isopropylmalate <=> 2-Isopropylmaleate + H2O (R04001, EC 4.2.1.33). Catalysed by 3-isopropylmalate/(R)-2-methylmalate dehydratase large subunit: SGUI_1284; 3-isopropylmalate/(R)-2-methylmalate dehydratase small subunit: SGUI_1285.
(3) (2R,3S)-3-Isopropylmalate => 4-Methyl-2-oxopentanoate. (2R,3S)-3-Isopropylmalate + NAD+ <=> (2S)-2-Isopropyl-3-oxosuccinate + NADH + H+ (R04426, EC 1.1.1.85). Catalysed by 3-isopropylmalate dehydrogenase: SGUI_1283. Then: 4-Methyl-2-oxopentanoate + CO2 <=> (2S)-2-Isopropyl-3-oxosuccinate (R01652). Non-enzymatic.

Reaction sequence 4 (genes listed for only part of it)
(1) Pyruvate => (R)-2-Methylmalate. Reaction R07399. No gene is listed for this step.
(2) (R)-2-Methylmalate => 2-Methylmaleate. (R)-2-Methylmalate <=> 2-Methylmaleate + H2O (R03896, EC 4.2.1.35). Catalysed by 3-isopropylmalate/(R)-2-methylmalate dehydratase large subunit: SGUI_1284; 3-isopropylmalate/(R)-2-methylmalate dehydratase small subunit: SGUI_1285.
(3) 2-Methylmaleate => D-erythro-3-Methylmalate. 2-Methylmaleate + H2O <=> D-erythro-3-Methylmalate (R03898, EC 4.2.1.35). Catalysed by 3-isopropylmalate/(R)-2-methylmalate dehydratase large subunit: SGUI_1284; 3-isopropylmalate/(R)-2-methylmalate dehydratase small subunit: SGUI_1285.
(4) D-erythro-3-Methylmalate => 2-Oxobutanoate. 2-Oxobutanoate + CO2 + NADH + H+ <=> D-erythro-3-Methylmalate + NAD+ (R00994, EC 1.1.1.85). Catalysed by 3-isopropylmalate dehydrogenase: SGUI_1283.

Further reactions
  L-Aspartate => 4-Phospho-L-aspartate. ATP + L-Aspartate <=> ADP + 4-Phospho-L-aspartate (R00480, EC 2.7.2.4). Catalysed by aspartate kinase: SGUI_3155.
  4-Phospho-L-aspartate => L-Aspartate 4-semialdehyde. L-Aspartate 4-semialdehyde + Orthophosphate + NADP+ <=> 4-Phospho-L-aspartate + NADPH + H+ (R02291, EC 1.2.1.11). Catalysed by aspartate-semialdehyde dehydrogenase: SGUI_3154.
  2-Oxoglutarate <=> L-Glutamate. L-Alanine + 2-Oxoglutarate <=> Pyruvate + L-Glutamate (R00258, EC 2.6.1.2). Catalysed by alanine-synthesizing transaminase: SGUI_3042.
  Links 2-Oxoglutarate + L-Phenylalanine and L-Glutamate + Phenylpyruvate. L-Phenylalanine + 2-Oxoglutarate <=> Phenylpyruvate + L-Glutamate (R00694, EC 2.6.1.1). Catalysed by aspartate aminotransferase: SGUI_2496, SGUI_2882.
  Links 2-Oxoglutarate + L-Tyrosine and L-Glutamate + 3-(4-Hydroxyphenyl)pyruvate. L-Tyrosine + 2-Oxoglutarate <=> 3-(4-Hydroxyphenyl)pyruvate + L-Glutamate (R00734, EC 2.6.1.1). Catalysed by aspartate aminotransferase: SGUI_2496, SGUI_2882.
  2-Oxoglutarate => Succinyl-CoA. 2 Reduced ferredoxin + Succinyl-CoA + CO2 + 2 H+ <=> 2 Oxidized ferredoxin + 2-Oxoglutarate + CoA (R01197, EC 1.2.7.11, 1.2.7.3). Catalysed by 2-oxoglutarate/2-oxoacid ferredoxin oxidoreductase subunit alpha: SGUI_2804; 2-oxoglutarate/2-oxoacid ferredoxin oxidoreductase subunit beta: SGUI_2803.
  2-Oxoglutarate => Succinyl-CoA. 2-Oxoglutarate + CoA + NAD+ <=> Succinyl-CoA + CO2 + NADH + H+ (R08549, EC 1.2.1.105). Catalysed by dihydrolipoyl dehydrogenase: SGUI_2549; multifunctional 2-oxoglutarate metabolism enzyme: SGUI_1274.
  2-Oxoadipate => Glutaryl-CoA. 2-Oxoadipate + CoA + NAD+ <=> Glutaryl-CoA + CO2 + NADH + H+ (R01933, EC 1.2.1.-). Catalysed by dihydrolipoyl dehydrogenase: SGUI_2549.
  2-Oxoadipate <=> L-2-Aminoadipate. L-2-Aminoadipate + 2-Oxoglutarate <=> 2-Oxoadipate + L-Glutamate (R01939, EC 2.6.1.39). Catalysed by 2-aminoadipate transaminase: SGUI_0403.
  Pyruvate => Acetyl-CoA. Pyruvate + CoA + NAD+ <=> Acetyl-CoA + CO2 + NADH + H+ (R00209, EC 1.2.1.104). Catalysed by pyruvate dehydrogenase E1 component: SGUI_0119; dihydrolipoyl dehydrogenase: SGUI_2549; pyruvate dehydrogenase E2 component (dihydrolipoyllysine-residue acetyltransferase): SGUI_0845.
  Pyruvate => Acetyl-CoA. 2 Reduced ferredoxin + Acetyl-CoA + CO2 + 2 H+ <=> 2 Oxidized ferredoxin + Pyruvate + CoA (R01196, EC 1.2.7.11). Catalysed by 2-oxoglutarate/2-oxoacid ferredoxin oxidoreductase subunit alpha: SGUI_2804; 2-oxoglutarate/2-oxoacid ferredoxin oxidoreductase subunit beta: SGUI_2803.
  3-Methyl-2-oxobutanoic acid => 2-Methylpropanoyl-CoA. 3-Methyl-2-oxobutanoic acid + CoA + NAD+ <=> 2-Methylpropanoyl-CoA + CO2 + NADH + H+ (R01210, EC 1.2.1.25). Catalysed by 2-oxoisovalerate dehydrogenase E1 component subunit alpha: SGUI_2366, SGUI_2454; 2-oxoisovalerate dehydrogenase E1 component subunit beta: SGUI_2365, SGUI_2455; dihydrolipoyl dehydrogenase: SGUI_2549; 2-oxoisovalerate dehydrogenase E2 component (dihydrolipoyl transacylase): SGUI_2364, SGUI_2456.
  2-Oxobutanoate <=> (S)-2-Aminobutanoate. (S)-2-Aminobutanoate + 2-Oxoglutarate <=> 2-Oxobutanoate + L-Glutamate (R10991, EC 2.6.1.42). Catalysed by branched-chain amino acid aminotransferase: SGUI_0467, SGUI_1190, SGUI_1579.
  (S)-3-Methyl-2-oxopentanoic acid => (S)-2-Methylbutanoyl-CoA. (S)-3-Methyl-2-oxopentanoic acid + CoA + NAD+ <=> (S)-2-Methylbutanoyl-CoA + CO2 + NADH + H+ (R03171, EC 1.2.1.25). Catalysed by 2-oxoisovalerate dehydrogenase E1 component subunit alpha: SGUI_2366, SGUI_2454; 2-oxoisovalerate dehydrogenase E1 component subunit beta: SGUI_2365, SGUI_2455; dihydrolipoyl dehydrogenase: SGUI_2549; 2-oxoisovalerate dehydrogenase E2 component (dihydrolipoyl transacylase): SGUI_2364, SGUI_2456.
  Oxaloacetate <=> L-Aspartate. L-Aspartate + 2-Oxoglutarate <=> Oxaloacetate + L-Glutamate (R00355, EC 2.6.1.1). Catalysed by aspartate aminotransferase: SGUI_2496, SGUI_2882.
  alpha-Isopropylmalate => (2R,3S)-3-Isopropylmalate. (2R,3S)-3-Isopropylmalate <=> alpha-Isopropylmalate (R10170, EC 4.2.1.33). Catalysed by 3-isopropylmalate/(R)-2-methylmalate dehydratase large subunit: SGUI_1284; 3-isopropylmalate/(R)-2-methylmalate dehydratase small subunit: SGUI_1285.
  (2R,3S)-3-Isopropylmalate => 4-Methyl-2-oxopentanoate. (2R,3S)-3-Isopropylmalate + NAD+ <=> 4-Methyl-2-oxopentanoate + CO2 + NADH + H+ (R10052, EC 1.1.1.85). Catalysed by 3-isopropylmalate dehydrogenase: SGUI_1283.
  4-Methyl-2-oxopentanoate <=> L-Leucine. L-Leucine + 2-Oxoglutarate <=> 4-Methyl-2-oxopentanoate + L-Glutamate (R01090, EC 2.6.1.42). Catalysed by branched-chain amino acid aminotransferase: SGUI_0467, SGUI_1190, SGUI_1579.
  4-Methyl-2-oxopentanoate => 3-Methylbutanoyl-CoA. 4-Methyl-2-oxopentanoate + CoA + NAD+ <=> 3-Methylbutanoyl-CoA + CO2 + NADH + H+ (R01651, EC 1.2.1.25). Catalysed by 2-oxoisovalerate dehydrogenase E1 component subunit alpha: SGUI_2366, SGUI_2454; 2-oxoisovalerate dehydrogenase E1 component subunit beta: SGUI_2365, SGUI_2455; dihydrolipoyl dehydrogenase: SGUI_2549; 2-oxoisovalerate dehydrogenase E2 component (dihydrolipoyl transacylase): SGUI_2364, SGUI_2456.
  L-Alanine <=> Pyruvate. L-Alanine + Glyoxylate <=> Pyruvate + Glycine (R00369, EC 2.6.1.-). Catalysed by 2-aminoadipate transaminase: SGUI_0403.
  2-(2'-Methylthio)ethylmalic acid <=> 3-(2'-Methylthio)ethylmalic acid (R08620, EC 4.2.1.170). Catalysed by 3-isopropylmalate/(R)-2-methylmalate dehydratase large subunit: SGUI_1284.
  Links 2-Oxo-5-methylthiopentanoic acid and Homomethionine. 2-Oxo-5-methylthiopentanoic acid + L-Amino acid <=> Homomethionine + 2-Oxo acid (R08622, EC 2.6.1.-). Catalysed by branched-chain amino acid aminotransferase: SGUI_0467, SGUI_1190, SGUI_1579.
  2-(3'-Methylthio)propylmalic acid <=> 3-(3'-Methylthio)propylmalic acid (R08624, EC 4.2.1.170). Catalysed by 3-isopropylmalate/(R)-2-methylmalate dehydratase large subunit: SGUI_1284.
  Links 2-Oxo-6-methylthiohexanoic acid and Dihomomethionine. 2-Oxo-6-methylthiohexanoic acid + L-Amino acid <=> Dihomomethionine + 2-Oxo acid (R08626, EC 2.6.1.-). Catalysed by branched-chain amino acid aminotransferase: SGUI_0467, SGUI_1190, SGUI_1579.
  2-(4'-Methylthio)butylmalic acid <=> 3-(4'-Methylthio)butylmalic acid (R08628, EC 4.2.1.170). Catalysed by 3-isopropylmalate/(R)-2-methylmalate dehydratase large subunit: SGUI_1284.
  2-(5'-Methylthio)pentylmalic acid <=> 3-(5'-Methylthio)pentylmalic acid (R08634, EC 4.2.1.170). Catalysed by 3-isopropylmalate/(R)-2-methylmalate dehydratase large subunit: SGUI_1284.
  2-(6'-Methylthio)hexylmalic acid <=> 3-(6'-Methylthio)hexylmalic acid (R08641, EC 4.2.1.170). Catalysed by 3-isopropylmalate/(R)-2-methylmalate dehydratase large subunit: SGUI_1284.
  2-(7'-Methylthio)heptylmalic acid <=> 3-(7'-Methylthio)heptylmalic acid (R08645, EC 4.2.1.170). Catalysed by 3-isopropylmalate/(R)-2-methylmalate dehydratase large subunit: SGUI_1284.

This pathway is 2-Oxocarboxylic acid metabolism - Serinicoccus hydrothermalis.
KEGG pathway serj01210
Class: Pathway map

Modules complete in this genome
  Valine/isoleucine biosynthesis, pyruvate => valine / 2-oxobutanoate => isoleucine (M00019)
  Citrate cycle, first carbon oxidation, oxaloacetate => 2-oxoglutarate (M00010)
  Citrate cycle, second carbon oxidation, 2-oxoglutarate => oxaloacetate (M00011)
  Leucine biosynthesis, 2-oxoisovalerate => 2-oxoisocaproate (M00432)
  Pyruvate oxidation, pyruvate => acetyl-CoA (M00307)
